Halo_GEM_v1.2 (Halo-GEM): phenylacetate degradation I (aerobic)
Organism: an organism that the file does not name
5 reactions and 7 genes.

reaction | equation | compartment | EC | gene rule | PMID
phenylacetyl-CoA 1,2-epoxidase;ring 1,2-phenylacetyl-CoA epoxidase | Phenylacetyl-CoA + NADPH + O2 + H+ → H2O + 2-(1,2-epoxy-1,2-dihydrophenyl)acetyl-CoA + NADP+ | cytosol | 1.14.13.149 | TD01GL003537 or TD01GL003539 or TD01GL003536 or TD01GL003535 | -
1,2-epoxyphenylacetyl-CoA isomerase | 2-(1,2-epoxy-1,2-dihydrophenyl)acetyl-CoA ⇌ 2-oxepin-2(3H)-ylideneacetyl-CoA | cytosol | 5.3.3.18 | TD01GL003530 | -
oxepin-CoA hydrolase | H2O + 2-oxepin-2(3H)-ylideneacetyl-CoA → 3-oxo-5,6-didehydrosuberyl-CoA semialdehyde | cytosol | 3.3.2.12 | TD01GL003540 | -
3-oxo-5,6-dehydrosuberyl-CoA semialdehyde dehydrogenase | H2O + 3-oxo-5,6-didehydrosuberyl-CoA semialdehyde + NADP+ → 3-oxo-5,6-dehydrosuberyl-CoA + NADPH + 2 H+ | cytosol | 1.2.1.91 | TD01GL003540 | -
3-oxo-5,6-dehydrosuberyl-CoA thiolase;3-oxoacyl CoA thiolase;3-ketoacyl-CoA thiolase, peroxisomal | CoA + 3-oxo-5,6-dehydrosuberyl-CoA → Acetyl-CoA + trans-2,3-dehydroadipyl-coA | cytosol | 2.3.1.223 | TD01GL003533 | -

Genes: TD01GL003540, TD01GL003533, TD01GL003537, TD01GL003539, TD01GL003536, TD01GL003535, TD01GL003530